Lactobacillus gasseri strain AL5 (Tjmoutinho/Lactobacillus): Vitamin B6 metabolism
Organism: Lactobacillus gasseri
6 reactions and 4 genes.
The model file names no subsystems; reactions are grouped by the subsystem or pathway that their identifiers have in BiGG, VMH, KEGG or MetaCyc, so a group may be only a fragment of its pathway.

1. D-erythrose 4-phosphate:NAD+ oxidoreductase (rxn01331_c), EC 1.2.1.72
   H2O + NAD + D-Erythrose4-phosphate → NADH + 2 H+ + 4-Phosphoerythronate  (cytosol)
   Genes: 1596__SBML_DOT2SBML_DOT__peg_._1473

2. ATP:pyridoxal 5'-phosphotransferase (rxn00124_c), EC 2.7.1.35
   ATP + Pyridoxal ⇌ ADP + Pyridoxal phosphate + H+  (cytosol)
   Genes: 1596__SBML_DOT2SBML_DOT__peg_._849 or 1596__SBML_DOT2SBML_DOT__peg_._1030

3. O-Phospho-4-hydroxy-L-threonine phospho-lyase (adding water) (rxn03446_c), EC 4.2.3.1
   H2O + 4-(Phosphonooxy)-threonine → Phosphate + 4-Hydroxy-L-threonine  (cytosol)
   Genes: 1596__SBML_DOT2SBML_DOT__peg_._1028

4. ATP:pyridoxine 5'-phosphotransferase (rxn01396_c), EC 2.7.1.-, 2.7.1.35
   ATP + Pyridoxol ⇌ ADP + H+ + Pyridoxine phosphate  (cytosol)
   Genes: 1596__SBML_DOT2SBML_DOT__peg_._849 or 1596__SBML_DOT2SBML_DOT__peg_._1030

5. ATP:pyridoxal 5'-phosphotransferase (rxn01807_c), EC 2.7.1.35
   ATP + PM ⇌ ADP + H+ + Pyridoxamine phosphate  (cytosol)
   Genes: 1596__SBML_DOT2SBML_DOT__peg_._849 or 1596__SBML_DOT2SBML_DOT__peg_._1030

6. Pyridoxal 5-phosphate synthase (rxn05144_c)
   L-Glutamine + Glyceraldehyde3-phosphate + D-Ribulose5-phosphate → 3 H2O + Phosphate + Pyridoxal phosphate + L-Glutamate + H+  (cytosol)

Genes: 1596__SBML_DOT2SBML_DOT__peg_._1473, 1596__SBML_DOT2SBML_DOT__peg_._849, 1596__SBML_DOT2SBML_DOT__peg_._1030, 1596__SBML_DOT2SBML_DOT__peg_._1028